AGORA2 Blautia nov ERR1022294: Pyrimidine catabolism
Organism: Blautia nov ERR1022294
8 reactions and 6 genes.

1. Cytidine Deaminase (CYTD), EC 3.5.4.5
   Cytidine + Water + proton -> Ammonium + Uridine  (cytosol)
   Genes: ERR1022294.contigs.RAST.CDS.1506

2. Pyrimidine-Nucleoside Phosphorylase (Uracil) (PYNP2r), EC 2.4.2.2, 2.4.2.3
   hydrogenphosphate + Uridine <-> alpha-D-Ribose 1-phosphate + uracil  (cytosol)
   Genes: ERR1022294.contigs.RAST.CDS.1504

3. DCMP Deaminase (DCMPDA), EC 3.5.4.12
   dCMP + Water + proton <-> dUMP + Ammonium  (cytosol)
   Genes: ERR1022294.contigs.RAST.CDS.609

4. Deoxycytidine Deaminase (DCYTD), EC 3.5.4.5
   Deoxycytidine + Water + proton -> Deoxyuridine + Ammonium  (cytosol)
   Genes: ERR1022294.contigs.RAST.CDS.1506

5. Dihydropyrimidinase (5, 6-Dihydrouracil) (DHPM1), EC 3.5.2.2
   5,6-dihydrouracil + Water -> N-carbamoyl-beta-alaninate + proton  (cytosol)
   Genes: ERR1022294.contigs.RAST.CDS.2430

6. Dihydropyrimidinase (Dihydrothymine) (DHPM2), EC 3.5.2.2
   5,6-dihydrothymine + Water -> 3-Ureidoisobutyrate + proton  (cytosol)
   Genes: ERR1022294.contigs.RAST.CDS.2430

7. DUTP Diphosphatase (DUTPDP), EC 3.6.1.-, 3.6.1.23, 3.6.1.9
   dUTP + Water -> dUMP + proton + Diphosphate  (cytosol)
   Genes: ERR1022294.contigs.RAST.CDS.2712

8. P1,P4-Bis(5-nucleosyl)-tetraphosphate nucleotidohydrolase (UP4GH), EC 3.6.1.17
   Water + P1,P4-Bis(5-uridyl) tetraphosphate; UppppU <-> 2 proton + UMP + UTP  (cytosol)
   Genes: ERR1022294.contigs.RAST.CDS.1215